model_synecho (BioSystemsUM/biomeneco): Aminoacyl-tRNA biosynthesis
Organism: an organism or community that the file does not name
19 reactions and 21 genes.

1. ATP + L-Isoleucine + tRNA(Ile) => AMP + Diphosphate + L-Isoleucyl-tRNA(Ile) (R03656__cytop), EC 6.1.1.5
   L-Isoleucine + ATP + tRNA(Ile) → Diphosphate + L-Isoleucyl-tRNA(Ile) + AMP  (cytoplasmic)
   Genes: WP_010872175.1

2. ATP + L-Tryptophan + tRNA(Trp) => AMP + Diphosphate + L-Tryptophanyl-tRNA(Trp) (R03664__cytop), EC 6.1.1.2
   L-Tryptophan + tRNA(Trp) + ATP → Diphosphate + AMP + L-Tryptophanyl-tRNA(Trp)  (cytoplasmic)
   Genes: WP_010872330.1

3. tRNA(Asp) + L-Aspartate + ATP => L-Aspartyl-tRNA(Asp) + Diphosphate + AMP (R05577__cytop), EC 6.1.1.12, 6.1.1.23
   tRNA(Asp) + L-Aspartate + ATP → L-Aspartyl-tRNA(Asp) + Diphosphate + AMP  (cytoplasmic)
   Genes: WP_010872537.1

4. ATP + L-Tyrosine + tRNA(Tyr) => AMP + Diphosphate + L-Tyrosyl-tRNA(Tyr) (R02918__cytop), EC 6.1.1.1
   tRNA(Tyr) + ATP + L-Tyrosine → Diphosphate + AMP + L-Tyrosyl-tRNA(Tyr)  (cytoplasmic)
   Genes: WP_010871796.1

5. ATP + L-Serine + tRNA(Ser) => AMP + Diphosphate + L-Seryl-tRNA(Ser) (R03662__cytop), EC 6.1.1.11
   L-Serine + tRNA(Ser) + ATP → Diphosphate + AMP + L-Seryl-tRNA(Ser)  (cytoplasmic)
   Genes: WP_010871856.1

6. ATP + L-Asparagine + tRNA(Asn) => AMP + Diphosphate + L-Asparaginyl-tRNA(Asn) (R03648__cytop), EC 6.1.1.22
   tRNA(Asn) + L-Asparagine + ATP → Diphosphate + L-Asparaginyl-tRNA(Asn) + AMP  (cytoplasmic)
   Genes: WP_010874068.1

7. ATP + L-Methionine + tRNA(Met) => AMP + Diphosphate + L-Methionyl-tRNA (R03659__cytop), EC 6.1.1.10
   L-Methionine + tRNA(Met) + ATP → Diphosphate + AMP + L-Methionyl-tRNA  (cytoplasmic)
   Genes: WP_010873598.1

8. ATP + L-Valine + tRNA(Val) => AMP + Diphosphate + L-Valyl-tRNA(Val) (R03665__cytop), EC 6.1.1.9
   tRNA(Val) + L-Valine + ATP → Diphosphate + L-Valyl-tRNA(Val) + AMP  (cytoplasmic)
   Genes: WP_010874104.1

9. ATP + Glycine + tRNA(Gly) => AMP + Diphosphate + Glycyl-tRNA(Gly) (R03654__cytop), EC 6.1.1.14
   Glycine + tRNA(Gly) + ATP → Diphosphate + Glycyl-tRNA(Gly) + AMP  (cytoplasmic)
   Genes: WP_197525963.1 or WP_010873446.1

10. ATP + L-Phenylalanine + tRNA(Phe) => AMP + Diphosphate + L-Phenylalanyl-tRNA(Phe) (R03660__cytop), EC 6.1.1.20
   L-Phenylalanine + ATP + tRNA(Phe) → Diphosphate + AMP + L-Phenylalanyl-tRNA(Phe)  (cytoplasmic)
   Genes: WP_010873555.1 or WP_010873010.1

11. ATP + L-Threonine + tRNA(Thr) => AMP + Diphosphate + L-Threonyl-tRNA(Thr) (R03663__cytop), EC 6.1.1.3
   L-Threonine + tRNA(Thr) + ATP → Diphosphate + AMP + L-Threonyl-tRNA(Thr)  (cytoplasmic)
   Genes: WP_010873787.1

12. ATP + L-Leucine + tRNA(Leu) => AMP + Diphosphate + L-Leucyl-tRNA (R03657__cytop), EC 6.1.1.4
   L-Leucine + ATP + tRNA(Leu) → Diphosphate + AMP + L-Leucyl-tRNA  (cytoplasmic)
   Genes: WP_010871931.1

13. ATP + L-Arginine + tRNA(Arg) => AMP + Diphosphate + L-Arginyl-tRNA(Arg) (R03646__cytop), EC 6.1.1.19
   ATP + L-Arginine + tRNA(Arg) → Diphosphate + L-Arginyl-tRNA(Arg) + AMP  (cytoplasmic)
   Genes: WP_010874057.1

14. tRNA(Glu) + L-Glutamate + ATP => L-Glutamyl-tRNA(Glu) + Diphosphate + AMP (R05578__cytop), EC 6.1.1.17, 6.1.1.24
   ATP + tRNA(Glu) + L-Glutamate → Diphosphate + L-Glutamyl-tRNA(Glu) + AMP  (cytoplasmic)
   Genes: WP_010873656.1

15. ATP + L-Lysine + tRNA(Lys) => AMP + Diphosphate + L-Lysyl-tRNA (R03658__cytop), EC 6.1.1.6
   L-Lysine + tRNA(Lys) + ATP → L-Lysyl-tRNA + Diphosphate + AMP  (cytoplasmic)
   Genes: WP_010872113.1

16. ATP + L-Cysteine + tRNA(Cys) => AMP + Diphosphate + L-Cysteinyl-tRNA(Cys) (R03650__cytop), EC 6.1.1.16
   L-Cysteine + tRNA(Cys) + ATP → Diphosphate + L-Cysteinyl-tRNA(Cys) + AMP  (cytoplasmic)
   Genes: WP_010873045.1

17. ATP + L-Proline + tRNA(Pro) => AMP + Diphosphate + L-Prolyl-tRNA(Pro) (R03661__cytop), EC 6.1.1.15
   tRNA(Pro) + ATP + L-Proline → Diphosphate + AMP + L-Prolyl-tRNA(Pro)  (cytoplasmic)
   Genes: WP_010872633.1

18. ATP + L-Alanine + tRNA(Ala) => AMP + Diphosphate + L-Alanyl-tRNA (R03038__cytop), EC 6.1.1.7
   L-Alanine + tRNA(Ala) + ATP → L-Alanyl-tRNA + Diphosphate + AMP  (cytoplasmic)
   Genes: WP_010873146.1

19. ATP + L-Histidine + tRNA(His) => AMP + Diphosphate + L-Histidyl-tRNA(His) (R03655__cytop), EC 6.1.1.21
   L-Histidine + tRNA(His) + ATP → Diphosphate + L-Histidyl-tRNA(His) + AMP  (cytoplasmic)
   Genes: WP_010873401.1

Genes: WP_010872175.1, WP_010872330.1, WP_010872537.1, WP_010871796.1, WP_010871856.1, WP_010874068.1, WP_010873598.1, WP_010874104.1, WP_197525963.1, WP_010873446.1, WP_010873555.1, WP_010873010.1, WP_010873787.1, WP_010871931.1, WP_010874057.1, WP_010873656.1, WP_010872113.1, WP_010873045.1, WP_010872633.1, WP_010873146.1, WP_010873401.1